Pathway: 2-Oxocarboxylic acid metabolism - Anas acuta (northern pintail)
KEGG pathway aacu01210
Organism: Anas acuta (northern pintail) (Eukaryotes > Animals > Birds > Anseriformes)
Projected from a reference pathway through KEGG orthologs, so not all of it need apply to this organism.
Only part of this genome's gene assignments is listed here.
Class: Pathway map

Citrate cycle, first carbon oxidation, oxaloacetate => 2-oxoglutarate (module M00010, complete in this genome):
(1) Oxaloacetate + Acetyl-CoA => Citrate. Citrate + CoA <=> Acetyl-CoA + H2O + Oxaloacetate (R00351, EC 2.3.3.1). Catalysed by citrate synthase: CS (137845969).
(2) Citrate => Isocitrate. Citrate <=> cis-Aconitate + H2O (R01325, EC 4.2.1.3). Catalysed by aconitate hydratase: ACO1 (137847644), ACO2 (137849452). Then: Isocitrate <=> cis-Aconitate + H2O (R01900, EC 4.2.1.3). Catalysed by aconitate hydratase: ACO1, ACO2. Alternatively: Citrate <=> Isocitrate (R01324, EC 4.2.1.3). Catalysed by aconitate hydratase: ACO1, ACO2.
(3) Isocitrate => 2-Oxoglutarate. Isocitrate + NADP+ <=> Oxalosuccinate + NADPH + H+ (R01899, EC 1.1.1.42). Catalysed by isocitrate dehydrogenase: IDH1 (137858343), IDH2 (137863168). Then: Oxalosuccinate <=> 2-Oxoglutarate + CO2 (R00268, EC 1.1.1.42). Catalysed by isocitrate dehydrogenase: IDH1, IDH2. Alternatively: Isocitrate + NADP+ <=> 2-Oxoglutarate + CO2 + NADPH + H+ (R00267, EC 1.1.1.42). Catalysed by isocitrate dehydrogenase: IDH1, IDH2. Alternatively: Isocitrate + NAD+ <=> 2-Oxoglutarate + CO2 + NADH + H+ (R00709, EC 1.1.1.41). Catalysed by isocitrate dehydrogenase (NAD+): IDH3B (137855355), IDH3A (137862937).

Further reactions:
3-Methyl-2-oxobutanoic acid <=> L-Valine. L-Valine + 2-Oxoglutarate <=> 3-Methyl-2-oxobutanoic acid + L-Glutamate (R01214, EC 2.6.1.42). Catalysed by branched-chain amino acid aminotransferase: BCAT1 (137841711).
(S)-3-Methyl-2-oxopentanoic acid <=> L-Isoleucine. L-Isoleucine + 2-Oxoglutarate <=> (S)-3-Methyl-2-oxopentanoic acid + L-Glutamate (R02199, EC 2.6.1.42). Catalysed by branched-chain amino acid aminotransferase: BCAT1.
N-Acetylornithine => L-Ornithine. N-Acetylornithine + H2O <=> Acetate + L-Ornithine (R00669, EC 3.5.1.14). Catalysed by aminoacylase: ACY1 (137862617).
2-Oxoglutarate <=> L-Glutamate. L-Alanine + 2-Oxoglutarate <=> Pyruvate + L-Glutamate (R00258, EC 2.6.1.2). Catalysed by alanine transaminase: GPT (137849186), GPT2 (137861875).
Links 2-Oxoglutarate + L-Phenylalanine and L-Glutamate + Phenylpyruvate. L-Phenylalanine + 2-Oxoglutarate <=> Phenylpyruvate + L-Glutamate (R00694, EC 2.6.1.1). Catalysed by aspartate aminotransferase, cytoplasmic: GOT1 (137859287); aspartate aminotransferase, mitochondrial: GOT2 (137861754).
Links 2-Oxoglutarate + L-Tyrosine and L-Glutamate + 3-(4-Hydroxyphenyl)pyruvate. L-Tyrosine + 2-Oxoglutarate <=> 3-(4-Hydroxyphenyl)pyruvate + L-Glutamate (R00734, EC 2.6.1.1). Catalysed by aspartate aminotransferase, cytoplasmic: GOT1; aspartate aminotransferase, mitochondrial: GOT2.
2-Oxoglutarate => Succinyl-CoA. 2-Oxoglutarate + CoA + NAD+ <=> Succinyl-CoA + CO2 + NADH + H+ (R08549, EC 1.2.1.105). Catalysed by 2-oxoglutarate dehydrogenase E1 component: OGDH (137845381), OGDHL (137859196); dihydrolipoyl dehydrogenase: DLD (137849785); 2-oxoglutarate dehydrogenase E2 component (dihydrolipoamide succinyltransferase): DLST (137857104).
2-Oxoadipate => Glutaryl-CoA. 2-Oxoadipate + CoA + NAD+ <=> Glutaryl-CoA + CO2 + NADH + H+ (R01933, EC 1.2.1.-). Catalysed by dihydrolipoyl dehydrogenase: DLD; 2-oxoglutarate dehydrogenase E2 component (dihydrolipoamide succinyltransferase): DLST; 2-oxoadipate dehydrogenase E1 component: DHTKD1 (137849898).
2-Oxoadipate <=> L-2-Aminoadipate. L-2-Aminoadipate + 2-Oxoglutarate <=> 2-Oxoadipate + L-Glutamate (R01939, EC 2.6.1.39). Catalysed by kynurenine/2-aminoadipate aminotransferase: AADAT (137856164).
Pyruvate => Acetyl-CoA. Pyruvate + CoA + NAD+ <=> Acetyl-CoA + CO2 + NADH + H+ (R00209, EC 1.2.1.104). Catalysed by pyruvate dehydrogenase E1 component subunit alpha: PDHA1 (137857552); pyruvate dehydrogenase E1 component subunit beta: PDHB (137862477); dihydrolipoyl dehydrogenase: DLD; pyruvate dehydrogenase E2 component (dihydrolipoyllysine-residue acetyltransferase): DLAT (137843745).
3-Methyl-2-oxobutanoic acid => 2-Methylpropanoyl-CoA. 3-Methyl-2-oxobutanoic acid + CoA + NAD+ <=> 2-Methylpropanoyl-CoA + CO2 + NADH + H+ (R01210, EC 1.2.1.25). Catalysed by 2-oxoisovalerate dehydrogenase E1 component subunit alpha: BCKDHA (137848824); 2-oxoisovalerate dehydrogenase E1 component subunit beta: BCKDHB (137854545); dihydrolipoyl dehydrogenase: DLD; 2-oxoisovalerate dehydrogenase E2 component (dihydrolipoyl transacylase): DBT (137860343).
2-Oxobutanoate <=> (S)-2-Aminobutanoate. (S)-2-Aminobutanoate + 2-Oxoglutarate <=> 2-Oxobutanoate + L-Glutamate (R10991, EC 2.6.1.42). Catalysed by branched-chain amino acid aminotransferase: BCAT1.
2-Oxobutanoate <=> (S)-2-Aminobutanoate. L-Alanine + 2-Oxobutanoate <=> Pyruvate + (S)-2-Aminobutanoate (R10992, EC 2.6.1.44). Catalysed by alanine-glyoxylate transaminase / (R)-3-amino-2-methylpropionate-pyruvate transaminase: AGXT2 (137847925).
(S)-3-Methyl-2-oxopentanoic acid => (S)-2-Methylbutanoyl-CoA. (S)-3-Methyl-2-oxopentanoic acid + CoA + NAD+ <=> (S)-2-Methylbutanoyl-CoA + CO2 + NADH + H+ (R03171, EC 1.2.1.25). Catalysed by 2-oxoisovalerate dehydrogenase E1 component subunit alpha: BCKDHA; 2-oxoisovalerate dehydrogenase E1 component subunit beta: BCKDHB; dihydrolipoyl dehydrogenase: DLD; 2-oxoisovalerate dehydrogenase E2 component (dihydrolipoyl transacylase): DBT.
Oxaloacetate <=> L-Aspartate. L-Aspartate + 2-Oxoglutarate <=> Oxaloacetate + L-Glutamate (R00355, EC 2.6.1.1). Catalysed by aspartate aminotransferase, cytoplasmic: GOT1; aspartate aminotransferase, mitochondrial: GOT2.
4-Methyl-2-oxopentanoate <=> L-Leucine. L-Leucine + 2-Oxoglutarate <=> 4-Methyl-2-oxopentanoate + L-Glutamate (R01090, EC 2.6.1.42). Catalysed by branched-chain amino acid aminotransferase: BCAT1.
4-Methyl-2-oxopentanoate => 3-Methylbutanoyl-CoA. 4-Methyl-2-oxopentanoate + CoA + NAD+ <=> 3-Methylbutanoyl-CoA + CO2 + NADH + H+ (R01651, EC 1.2.1.25). Catalysed by 2-oxoisovalerate dehydrogenase E1 component subunit alpha: BCKDHA; 2-oxoisovalerate dehydrogenase E1 component subunit beta: BCKDHB; dihydrolipoyl dehydrogenase: DLD; 2-oxoisovalerate dehydrogenase E2 component (dihydrolipoyl transacylase): DBT.
L-Alanine <=> Pyruvate. L-Alanine + Glyoxylate <=> Pyruvate + Glycine (R00369, EC 2.6.1.44). Catalysed by alanine-glyoxylate transaminase / (R)-3-amino-2-methylpropionate-pyruvate transaminase: AGXT2; alanine-glyoxylate transaminase / serine-glyoxylate transaminase / serine-pyruvate transaminase: AGXT (137861368).
Links 2-Oxo-5-methylthiopentanoic acid and Homomethionine. 2-Oxo-5-methylthiopentanoic acid + L-Amino acid <=> Homomethionine + 2-Oxo acid (R08622, EC 2.6.1.-). Catalysed by branched-chain amino acid aminotransferase: BCAT1.
Links 2-Oxo-6-methylthiohexanoic acid and Dihomomethionine. 2-Oxo-6-methylthiohexanoic acid + L-Amino acid <=> Dihomomethionine + 2-Oxo acid (R08626, EC 2.6.1.-). Catalysed by branched-chain amino acid aminotransferase: BCAT1.

Modules complete in this genome:
Lysine degradation, lysine => saccharopine => acetoacetyl-CoA (M00032)
Citrate cycle, first carbon oxidation, oxaloacetate => 2-oxoglutarate (M00010)
Pyruvate oxidation, pyruvate => acetyl-CoA (M00307)
